Taurine and hypotaurine metabolism in Escherichia coli DEC4B
Subsystem of AGORA2 Escherichia coli DEC4B, a genome-scale metabolic model of Escherichia coli DEC4B, version 2.01. It holds 3 reactions and 6 genes.

1. 3-Sulfoalanine Carboxy-Lyase (LCYSTCBOXL), EC 4.1.1.15, 4.1.1.29
   L-cysteate(1-) + proton => Carbon dioxide + Taurine  (cytosol)
   Genes: WP_000978640.1 or WP_001295380.1

2. L-arginine:taurine amidinotransferase (TAUAT)
   L-arginine + Taurine <=> Ornithine + Taurocyamine  (cytosol)
   Genes: BC31_RS22305 or BC31_RS01465 or BC31_RS03725

3. Hypotaurine:NAD+ Oxidoreductase (r0381)
   Water + Hypotaurine + Nicotinamide adenine dinucleotide <=> proton + Nicotinamide adenine dinucleotide - reduced + Taurine  (cytosol)
   Genes: WP_000160811.1